Transport [c, e] in Saccharomyces cerevisiae S288C
Subsystem of Model Exported from COBRA Toolbox (hongzhonglu/yeast_GEM_multi_omics_analysis), a genome-scale metabolic model of Saccharomyces cerevisiae S288C. It holds 198 reactions and 86 genes.

1. ATPase, cytosolic (r_0227)
   ATP + H2O => ADP + H+ + phosphate  (cytoplasm)
   Genes: (PMP1 and PMP2 and PMA1) or (PMP1 and PMP2 and PMA2) or YND1

2. (R,R)-butanediol transport (r_1097)
   (R,R)-2,3-butanediol (s_0035) <=> (R,R)-2,3-butanediol (s_0036)  (cytoplasm)

3. 2-methylbutyl transport (r_1098)
   2-methylbutyl acetate (s_0172) => 2-methylbutyl acetate (s_0173)  (cytoplasm)

4. 4-aminobutyrate transport (r_1101)
   gamma-aminobutyrate (s_0736) + H+ (s_0796) => gamma-aminobutyrate (s_0734) + H+ (s_0794)  (cytoplasm)
   Genes: UGA4 or PUT4

5. 5-formyltetrahydrofolic acid transport (r_1103)
   5-formyltetrahydrofolic acid (s_0320) <=> 5-formyltetrahydrofolic acid (s_0319)  (cytoplasm)

6. acetate transport (r_1106)
   acetate (s_0362) <=> acetate (s_0364)  (cytoplasm)
   Genes: ADY2

7. acetic ester transport (r_1107)
   ethyl acetate (s_0685) => ethyl acetate (s_0686)  (cytoplasm)

8. adenine transport (r_1108)
   adenine (s_0384) + H+ (s_0796) => adenine (s_0383) + H+ (s_0794)  (cytoplasm)
   Genes: FCY2 or FCY21 or FCY22

9. adenosine transport (r_1109)
   adenosine (s_0387) + H+ (s_0796) => adenosine (s_0386) + H+ (s_0794)  (cytoplasm)
   Genes: FUN26

10. ammonia transport (r_1115)
   ammonium (s_0420) <=> ammonium (s_0419)  (cytoplasm)
   Genes: ATO3 or MEP1 or MEP2 or MEP3

11. cytidine transport (r_1132)
   cytidine (s_0544) + H+ (s_0796) => cytidine (s_0543) + H+ (s_0794)  (cytoplasm)
   Genes: FUN26

12. cytosine transport (r_1133)
   cytosine (s_0546) + H+ (s_0796) => cytosine (s_0545) + H+ (s_0794)  (cytoplasm)
   Genes: FCY2 or FCY21 or FCY22 or TPN1

13. D-fructose transport (r_1134)
   D-fructose (s_0554) => D-fructose (s_0553)  (cytoplasm)
   Genes: HXT15 or HXT7 or HXT6 or HXT3 or HXT13 or HXT10 or HXT4 or HXT1 or HXT5 or HXT8 or HXT9 or HXT16 or HXT2 or HXT17 or HXT11
   Note: equation curated (Issue #332)

14. D-mannose transport (r_1139)
   D-mannose (s_0572) + H+ (s_0796) => D-mannose (s_0571) + H+ (s_0794)  (cytoplasm)
   Genes: HXT15 or HXT7 or HXT1 or HXT6 or HXT3 or HXT13 or HXT10 or HXT5 or HXT8 or HXT9 or HXT16 or HXT17 or HXT11

15. folic acid transport (r_1164)
   folate (s_0720) <=> folate (s_0719)  (cytoplasm)

16. glucose transport (r_1166)
   D-glucose (s_0565) => D-glucose (s_0563)  (cytoplasm)
   Genes: HXT15 or MPH2 or HXT7 or HXT6 or HXT3 or STL1 or HXT13 or HXT10 or HXT4 or HXT1 or HXT5 or HXT8 or HXT9 or HXT16 or MPH3 or GAL2 or HXT2 or HXT17 or HXT11 or CIN10

17. glutathione transport (r_1167)
   glutathione (s_0751) => glutathione (s_0750)  (cytoplasm)
   Genes: OPT1

18. glycerol transport (r_1171)
   glycerol (s_0766) + H+ (s_0796) => glycerol (s_0765) + H+ (s_0794)  (cytoplasm)
   Genes: STL1 or GUP1 or GUP2

19. glycine transport (r_1173)
   H+ (s_0796) + L-glycine (s_1004) <=> H+ (s_0794) + L-glycine (s_1003)  (cytoplasm)
   Genes: AGP1 or GAP1 or TAT2 or PUT4 or DIP5

20. guanine transport (r_1176)
   guanine (s_0788) + H+ (s_0796) <=> guanine (s_0787) + H+ (s_0794)  (cytoplasm)
   Genes: FCY2 or FCY21 or FCY22

21. iron (II) transport (r_1178)
   iron(2+) (s_0925) => iron(2+) (s_0924)  (cytoplasm)
   Genes: FET4 or FET3

22. isoamyl acetate transport (r_1180)
   isoamyl acetate (s_0927) => isoamyl acetate (s_0928)  (cytoplasm)

23. isobutyl acetate transport (r_1181)
   isobutyl acetate (s_0935) => isobutyl acetate (s_0936)  (cytoplasm)

24. L-alanine transport (r_1183)
   H+ (s_0796) + L-alanine (s_0956) <=> H+ (s_0794) + L-alanine (s_0955)  (cytoplasm)
   Genes: AGP1 or GAP1 or PUT4 or DIP5

25. L-asparagine transport (r_1186)
   H+ (s_0796) + L-asparagine (s_0970) <=> H+ (s_0794) + L-asparagine (s_0969)  (cytoplasm)
   Genes: AGP1 or GNP1 or GAP1 or DIP5

26. L-aspartate transport (r_1190)
   H+ (s_0796) + L-aspartate (s_0974) <=> H+ (s_0794) + L-aspartate (s_0973)  (cytoplasm)
   Genes: AGP3 or GAP1 or DIP5

27. L-carnitine transport (r_1191)
   (R)-carnitine (s_0022) <=> (R)-carnitine (s_0021)  (cytoplasm)
   Genes: AGP2

28. L-cystine transport (r_1192)
   H+ (s_0796) + L-cysteine (s_0982) <=> H+ (s_0794) + L-cysteine (s_0981)  (cytoplasm)
   Genes: BAP2 or TAT1 or AGP1 or BAP3 or GNP1 or GAP1 or TAT2

29. L-glutamate transport (r_1196)
   H+ (s_0796) + L-glutamate (s_0992) <=> H+ (s_0794) + L-glutamate (s_0991)  (cytoplasm)
   Genes: AGP1 or AGP3 or GAP1 or DIP5

30. L-glutamine transport (r_1199)
   H+ (s_0796) + L-glutamine (s_1000) <=> H+ (s_0794) + L-glutamine (s_0999)  (cytoplasm)
   Genes: AGP1 or GNP1 or GAP1 or DIP5

31. L-isoleucine transport (r_1205)
   H+ (s_0796) + L-isoleucine (s_1017) <=> H+ (s_0794) + L-isoleucine (s_1016)  (cytoplasm)
   Genes: BAP2 or TAT1 or AGP1 or BAP3 or GAP1

32. L-leucine transport (r_1211)
   H+ (s_0796) + L-leucine (s_1022) <=> H+ (s_0794) + L-leucine (s_1021)  (cytoplasm)
   Genes: BAP2 or TAT1 or AGP1 or BAP3 or GNP1 or GAP1

33. L-methionine transport (r_1214)
   H+ (s_0796) + L-methionine (s_1030) <=> H+ (s_0794) + L-methionine (s_1029)  (cytoplasm)
   Genes: BAP2 or AGP1 or BAP3 or GNP1 or MUP1 or MUP3 or GAP1

34. L-phenylalanine transport (r_1215)
   H+ (s_0796) + L-phenylalanine (s_1033) <=> H+ (s_0794) + L-phenylalanine (s_1032)  (cytoplasm)
   Genes: BAP2 or AGP1 or BAP3 or GAP1 or TAT2

35. L-proline transport (r_1216)
   H+ (s_0796) + L-proline (s_1036) <=> H+ (s_0794) + L-proline (s_1035)  (cytoplasm)
   Genes: GAP1 or PUT4

36. L-serine transport (r_1217)
   H+ (s_0796) + L-serine (s_1041) <=> H+ (s_0794) + L-serine (s_1039)  (cytoplasm)
   Genes: AGP1 or GNP1 or AGP3 or GAP1 or DIP5 or TMS1

37. L-threonine transport (r_1218)
   H+ (s_0796) + L-threonine (s_1046) <=> H+ (s_0794) + L-threonine (s_1045)  (cytoplasm)
   Genes: AGP1 or GNP1 or GAP1

38. L-tryptophan transport (r_1219)
   H+ (s_0796) + L-tryptophan (s_1049) <=> H+ (s_0794) + L-tryptophan (s_1048)  (cytoplasm)
   Genes: BAP2 or TAT1 or BAP3 or GAP1 or TAT2

39. L-tyrosine transport (r_1223)
   H+ (s_0796) + L-tyrosine (s_1052) <=> H+ (s_0794) + L-tyrosine (s_1051)  (cytoplasm)
   Genes: BAP2 or TAT1 or AGP1 or BAP3 or GAP1 or TAT2

40. L-valine transport (r_1224)
   H+ (s_0796) + L-valine (s_1057) <=> H+ (s_0794) + L-valine (s_1056)  (cytoplasm)
   Genes: BAP2 or TAT1 or AGP1 or BAP3 or GAP1

41. phenethyl acetate transport (r_1243)
   phenethyl acetate (s_1316) => phenethyl acetate (s_1317)  (cytoplasm)

42. phosphate transport (r_1244)
   H+ (s_0796) + phosphate (s_1324) <=> H+ (s_0794) + phosphate (s_1322)  (cytoplasm)
   Genes: PHO89 or PHO87 or PHO90 or PHO84 or PHO91

43. potassium transport (r_1249)
   H+ (s_0796) + potassium (s_1374) <=> H+ (s_0794) + potassium (s_1373)  (cytoplasm)
   Genes: NHX1 or TRK1

44. putrescine transport (r_1251)
   H+ (s_0794) + putrescine (s_1390) <=> H+ (s_0796) + putrescine (s_1389)  (cytoplasm)
   Genes: TPO1 or TPO4

45. pyridoxine symport (r_1253)
   H+ (s_0796) + pyridoxine (s_1397) <=> H+ (s_0794) + pyridoxine (s_1396)  (cytoplasm)
   Genes: TPN1

46. sodium proton antiporter (r_1258)
   H+ (s_0796) + sodium (s_1437) <=> H+ (s_0794) + sodium (s_1438)  (cytoplasm)
   Genes: NHX1 or NHA1

47. spermidine transport (r_1260)
   H+ (s_0794) + spermidine (s_1440) <=> H+ (s_0796) + spermidine (s_1439)  (cytoplasm)
   Genes: AGP2 or DUR3 or GAP1 or TPO1 or TPO4 or SAM3

48. spermine transport (r_1262)
   H+ (s_0794) + spermine (s_1443) <=> H+ (s_0796) + spermine (s_1442)  (cytoplasm)
   Genes: TPO2 or TPO1 or TPO4 or TPO3

49. sulfate uniport (r_1266)
   sulphate (s_1468) => sulphate (s_1467)  (cytoplasm)
   Genes: SUL1 or SUL2

50. taurine transport (r_1268)
   taurine (s_1471) <=> taurine (s_1472)  (cytoplasm)

51. thiamine transport (r_1270)
   H+ (s_0796) + thiamine (s_1490) => H+ (s_0794) + thiamine (s_1489)  (cytoplasm)
   Genes: THI7 or NRT1 or THI72
   Note: MetaNetX ID curated (PR #220)

52. water diffusion (r_1277)
   H2O (s_0805) <=> H2O (s_0803)  (cytoplasm)
   Genes: AQY2 or AQY1

53. 2-isopropylmalate transport (r_1573)
   2-isopropylmalate (s_0162) <=> 2-isopropylmalate (s_0163)  (cytoplasm)

54. 2-methyl-1-butanol transport (r_1575)
   2-methylbutanol (s_0169) <=> 2-methylbutanol (s_0170)  (cytoplasm)

55. 2-methylbutanal transport (r_1578)
   2-methylbutanal (s_0166) <=> 2-methylbutanal (s_0167)  (cytoplasm)

56. 2-methylpropanal transport (r_1582)
   isobutyraldehyde (s_0937) <=> isobutyraldehyde (s_0938)  (cytoplasm)

57. 2-phenylethanol transport (r_1590)
   2-phenylethanol (s_0186) <=> 2-phenylethanol (s_0185)  (cytoplasm)

58. 3-methyl-oxopentanoate trasport (r_1597)
   (S)-3-methyl-2-oxopentanoate (s_0058) <=> (S)-3-methyl-2-oxopentanoate (s_0056)  (cytoplasm)

59. 3-methylbutanal transport (r_1599)
   3-methylbutanal (s_0234) <=> 3-methylbutanal (s_0235)  (cytoplasm)
   Note: MetaNetX ID curated (PR #220)

60. 4-aminobenzoate transport (r_1605)
   4-aminobenzoate (s_0271) <=> 4-aminobenzoate (s_0272)  (cytoplasm)

61. 7,8-diaminononanoate transport (r_1628)
   7,8-diaminononanoate (s_0342) <=> 7,8-diaminononanoate (s_0341)  (cytoplasm)

62. acetaldehyde transport (r_1633)
   acetaldehyde (s_0360) <=> acetaldehyde (s_0359)  (cytoplasm)

63. citrate transport (r_1686)
   citrate (s_0523) <=> citrate (s_0522)  (cytoplasm)

64. CO2 transport (r_1697)
   carbon dioxide (s_0456) <=> carbon dioxide (s_0458)  (cytoplasm)

65. D-arabinose transport (r_1707)
   D-arabinose (s_0549) <=> D-arabinose (s_0548)  (cytoplasm)
   Genes: HXT7 or HXT4

66. D-glucosamine 6-phosphate uniport (r_1713)
   alpha-D-glucosamine 6-phosphate (s_0413) <=> alpha-D-glucosamine 6-phosphate (s_0412)  (cytoplasm)

67. deoxyadenosine transport (r_1728)
   2'-deoxyadenosine (s_0133) => 2'-deoxyadenosine (s_0132)  (cytoplasm)

68. deoxycytidine transport (r_1731)
   deoxycytidine (s_0611) => deoxycytidine (s_0610)  (cytoplasm)

69. deoxyguanosine transport (r_1732)
   2'-deoxyguanosine (s_0135) => 2'-deoxyguanosine (s_0134)  (cytoplasm)

70. deoxyinosine transport (r_1733)
   2'-deoxyinosine (s_0137) => 2'-deoxyinosine (s_0136)  (cytoplasm)

71. dTTP uniport (r_1750)
   dTTP (s_0651) <=> dTTP (s_0650)  (cytoplasm)

72. ethanol transport (r_1762)
   ethanol (s_0680) <=> ethanol (s_0681)  (cytoplasm)

73. myristate (n-C14:0) transport (r_1777)
   myristate (s_1163) <=> myristate (s_1161)  (cytoplasm)

74. formate transport (r_1796)
   fumarate (s_0726) <=> fumarate (s_0725)  (cytoplasm)

75. glycoaldehyde transport (r_1813)
   glycolaldehyde (s_0776) <=> glycolaldehyde (s_0775)  (cytoplasm)

76. guanosine transport (r_1823)
   guanosine (s_0791) => guanosine (s_0790)  (cytoplasm)

77. H+ diffusion (r_1824)
   H+ (s_0796) => H+ (s_0794)  (cytoplasm)

78. hypoxanthine transport (r_1842)
   hypoxanthine (s_0844) <=> hypoxanthine (s_0843)  (cytoplasm)

79. indole-3-acetaldehyde transport (r_1845)
   indol-3-ylacetaldehyde (s_0850) <=> indol-3-ylacetaldehyde (s_0851)  (cytoplasm)

80. inosine transport (r_1848)
   inosine (s_0857) => inosine (s_0856)  (cytoplasm)

81. isoamyl alcohol transport (r_1863)
   isoamylol (s_0929) <=> isoamylol (s_0930)  (cytoplasm)

82. isobutyl alcohol transport (r_1868)
   isobutanol (s_0932) <=> isobutanol (s_0933)  (cytoplasm)

83. L-arabinitol transport (r_1876)
   L-arabinitol (s_0962) <=> L-arabinitol (s_0961)  (cytoplasm)

84. L-arabinoase transport (r_1877)
   L-arabinose (s_0964) <=> L-arabinose (s_0963)  (cytoplasm)
   Genes: HXT7 or HXT4

85. L-homoserine transport (r_1895)
   L-homoserine (s_1015) <=> L-homoserine (s_1014)  (cytoplasm)

86. L-malate transport (r_1901)
   (S)-malate (s_0067) <=> (S)-malate (s_0066)  (cytoplasm)

87. alpha-ketoglutarate/malate transporter (r_1652)
   (S)-malate (s_0067) + 2-oxoglutarate (s_0180) <=> (S)-malate (s_0066) + 2-oxoglutarate (s_0181)  (cytoplasm)

88. 2-oxoglutarate transport (r_1588)
   2-oxoglutarate (s_0181) <=> 2-oxoglutarate (s_0180)  (cytoplasm)

89. L-sorbose transport (r_1910)
   L-sorbose (s_1044) <=> L-sorbose (s_1043)  (cytoplasm)
   Genes: HXT15 or HXT7 or HXT6 or HXT3 or HXT13 or HXT10 or HXT4 or HXT5 or HXT8 or HXT9 or HXT16 or HXT17 or HXT11

90. NMN transport (r_1972)
   NMN (s_1225) => NMN (s_1224)  (cytoplasm)

91. O2 transport (r_1979)
   oxygen (s_1277) <=> oxygen (s_1275)  (cytoplasm)

92. oxaloacetate transport (r_1988)
   oxaloacetate (s_1271) <=> oxaloacetate (s_1272)  (cytoplasm)

93. oxidized glutathione uniport (r_1990)
   glutathione disulfide (s_0755) => glutathione disulfide (s_0754)  (cytoplasm)
   Genes: OPT1

94. PAP uniport (r_1998)
   adenosine 3',5'-bismonophosphate (s_0391) <=> adenosine 3',5'-bismonophosphate (s_0390)  (cytoplasm)

95. phenylacetaldehyde transport (r_2002)
   phenylacetaldehyde (s_1318) <=> phenylacetaldehyde (s_1319)  (cytoplasm)

96. ribose transporter (r_2041)
   D-ribose (s_0576) => D-ribose (s_0575)  (cytoplasm)
   Genes: HXT7 or HXT4

97. succinate transport (r_2057)
   succinate (s_1459) <=> succinate (s_1458)  (cytoplasm)

98. thymidine transport (r_2075)
   thymidine (s_1494) <=> thymidine (s_1493)  (cytoplasm)

99. tryptophol transport (r_2084)
   tryptophol (s_1529) <=> tryptophol (s_1530)  (cytoplasm)

100. xanthine transport (r_2101)
   9H-xanthine (s_0358) <=> 9H-xanthine (s_0357)  (cytoplasm)

101. xanthosine transport (r_2103)
   xanthosine (s_1564) => xanthosine (s_1563)  (cytoplasm)

102. 14-demethyllanosterol transport (r_2136)
   14-demethyllanosterol (s_2766) <=> 14-demethyllanosterol (s_0122)  (cytoplasm)

103. ergosta-5,7,22,24(28)-tetraen-3beta-ol transport (r_2139)
   ergosta-5,7,22,24(28)-tetraen-3beta-ol (s_2768) <=> ergosta-5,7,22,24(28)-tetraen-3beta-ol (s_0662)  (cytoplasm)

104. octanoate (n-C8:0) transport (r_2184)
   octanoate (s_1250) <=> octanoate (s_1248)  (cytoplasm)

105. decanoate (n-C10:0) transport (r_2185)
   decanoate (s_0597) <=> decanoate (s_0595)  (cytoplasm)

106. Sodium transport ATPase 5 (EC 3.6.3.7) (r_4224)
   ATP + H2O + sodium => ADP + H+ + phosphate + sodium  (cytoplasm)
   Genes: ENA5 or ENA2 or ENA1
   Note: added after new annotation (PR #142)

107. Protein PNS1 (pH nine-sensitive protein 1) (r_4332)
   choline (s_0512) <=> choline (s_0513)  (cytoplasm)
   Genes: PNS1
   Note: added after new annotation (PR #142)

108. glycerol 2-phosphate(2-) transport (r_4341)
   glycerol 2-phosphate(2-) (s_4063) <=> glycerol 2-phosphate(2-) (s_4062)  (cytoplasm)

109. L-Threonine phosphate transport in via proton symport (r_4343)
   H+ (s_0796) + O-phospho-L-threonine (s_4065) <=> H+ (s_0794) + O-phospho-L-threonine (s_4064)  (cytoplasm)

110. Guanosine transport via proton symport (r_4346)
   H+ (s_0796) + guanosine 2'-monophosphate (s_4067) <=> H+ (s_0794) + guanosine 2'-monophosphate (s_4066)  (cytoplasm)
   Note: added after the Biolog update (PR #149); guanosine 2'-monophosphate_P Source

111. Guanosine transport via proton symport(for 3'-GMP) (r_4348)
   H+ (s_0796) + 3'-GMP (s_4069) <=> H+ (s_0794) + 3'-GMP (s_4068)  (cytoplasm)
   Note: added after the Biolog update (PR #149); 3'-GMP_P Source

112. 2-Phosphoglycolate transport in/out via proton symport (r_4349)
   H+ (s_0796) + 2-phosphoglycolate (s_4070) <=> H+ (s_0794) + 2-phosphoglycolate (s_4071)  (cytoplasm)

113. cysteamine S-phosphate transport via proton symport (r_4352)
   cysteamine S-phosphate (s_4075) <=> cysteamine S-phosphate (s_4072)  (cytoplasm)
   Note: added after the Biolog update (PR #149); cysteamine S-phosphate_P Source

114. 2-aminobutyrate transport (r_4356)
   H+ (s_0796) + 2-aminobutanoate (s_4080) <=> H+ (s_0794) + 2-aminobutanoate (s_4079)  (cytoplasm)
   Note: added after the Biolog update (PR #149); 2-aminobutanoate_N Source

115. Uridine 2'-phosphate transport in via proton symport (r_4358)
   H+ (s_0796) + uridine 2'-phosphate (s_4082) <=> H+ (s_0794) + uridine 2'-phosphate (s_4081)  (cytoplasm)

116. 3'-UMP transport in via proton symport (r_4360)
   H+ (s_0796) + 3'-UMP (s_4084) <=> H+ (s_0794) + 3'-UMP (s_4083)  (cytoplasm)

117. N-phosphocreatine transport (r_4364)
   H+ (s_0796) + N-phosphocreatine (s_4090) <=> H+ (s_0794) + N-phosphocreatine (s_4088)  (cytoplasm)
   Note: added after the Biolog update (PR #149); N-phosphocreatine_P Source

118. creatinine transport (r_4365)
   H+ (s_0796) + creatinine (s_4091) <=> H+ (s_0794) + creatinine (s_4089)  (cytoplasm)
   Note: added after the Biolog update (PR #149); N-phosphocreatine_P Source

119. L-arginine phosphate transport in/out via proton symport (r_4367)
   H+ (s_0796) + N(omega)-phospho-L-arginine (s_4093) <=> H+ (s_0794) + N(omega)-phospho-L-arginine (s_4092)  (cytoplasm)

120. Tripolyphosphate transport in via proton symport (r_4369)
   H+ (s_0796) + triphosphate (s_4099) <=> H+ (s_0794) + triphosphate (s_4098)  (cytoplasm)

121. Cytidine- 2'- Monophosphate transport in via proton symport (r_4371)
   H+ (s_0796) + cytidine 2'-phosphate (s_4101) <=> H+ (s_0794) + cytidine 2'-phosphate (s_4100)  (cytoplasm)

122. 2',3'-Cyclic UMP transport in via proton symport (r_4373)
   H+ (s_0796) + 2',3'-cyclic UMP (s_4103) <=> H+ (s_0794) + 2',3'-cyclic UMP (s_4102)  (cytoplasm)

123. 3-Sulfino-L-alanine transport via proton antiport (r_4375)
   H+ (s_0796) + 3-sulfino-L-alanine (s_4105) <=> H+ (s_0794) + 3-sulfino-L-alanine (s_4104)  (cytoplasm)

124. 3AMP transport via diffusion (extracellular to periplasm) (r_4377)
   3'-AMP (s_4107) <=> 3'-AMP (s_4106)  (cytoplasm)

125. Palatinose transport in via proton symport (r_4379)
   H+ (s_0796) + 6-O-alpha-D-glucopyranosyl-D-fructofuranose (s_4109) <=> H+ (s_0794) + 6-O-alpha-D-glucopyranosyl-D-fructofuranose (s_4108)  (cytoplasm)

126. Acetylcysteine transport via proton symport (r_4381)
   H+ (s_0796) + N-acetyl-L-cysteine (s_4111) <=> H+ (s_0794) + N-acetyl-L-cysteine (s_4110)  (cytoplasm)

127. etrathionate transport via diffusion (r_4383)
   tetrathionate (s_4114) <=> tetrathionate (s_4112)  (cytoplasm)

128. 5-Dehydro-D-gluconate transport via proton symport (r_4385)
   H+ (s_0796) + 5-dehydro-D-gluconate (s_4118) <=> H+ (s_0794) + 5-dehydro-D-gluconate (s_4117)  (cytoplasm)

129. 2',3'-Cyclic CMP transport in via proton symport (r_4389)
   H+ (s_0796) + 2',3'-cyclic CMP (s_4127) <=> H+ (s_0794) + 2',3'-cyclic CMP (s_4126)  (cytoplasm)

130. Methanol diffusion (r_4391)
   methanol (s_4123) => methanol (s_4124)  (cytoplasm)

131. alpha-Methyl-D-glucoside transport via proton symport (r_4392)
   H+ (s_0796) + methyl alpha-D-glucopyranoside (s_4125) <=> H+ (s_0794) + methyl alpha-D-glucopyranoside (s_4122)  (cytoplasm)

132. D-tagatose uptake via diffusion (r_4395)
   D-tagatose (s_4130) <=> D-tagatose (s_4128)  (cytoplasm)
   Genes: HXT15 or HXT7 or HXT6 or HXT3 or HXT13 or HXT10 or HXT4 or HXT1 or HXT5 or HXT8 or HXT9 or HXT16 or HXT2 or HXT17 or HXT11
   Note: added after the Biolog update (PR #149); D-tagatose_C Source

133. glycerol 1-phosphate transport (r_4405)
   glycerol 1-phosphate (s_4049) <=> glycerol 1-phosphate (s_4048)  (cytoplasm)
   Note: added after the Biolog update (PR #149); glycerol 1-phosphate_P Source

134. D-O-Phosphoserine transport in/out via proton symport (r_4406)
   H+ (s_0796) + O-phosphonatooxy-D-serine(2-) (s_4078) <=> H+ (s_0794) + O-phosphonatooxy-D-serine(2-) (s_4077)  (cytoplasm)

135. L-Cysteate transport via proton symport (r_4419)
   H+ (s_0796) + L-cysteate (s_4139) <=> H+ (s_0794) + L-cysteate (s_4138)  (cytoplasm)

136. 2-Hydroxyethanesulfonate transport via proton symport (r_4421)
   H+ (s_0796) + 2-hydroxyethane-1-sulfonate (s_4116) <=> H+ (s_0794) + 2-hydroxyethane-1-sulfonate (s_4115)  (cytoplasm)

137. 3-Oxalomalate transport via proton symport (r_4422)
   H+ (s_0796) + 3-oxalomalate(3-) (s_4137) <=> H+ (s_0794) + 3-oxalomalate(3-) (s_4136)  (cytoplasm)

138. N-Acetylmethionine transport via proton symport (r_4427)
   H+ (s_0796) + N(alpha)-acetyl-L-methionine (s_4135) <=> H+ (s_0794) + N(alpha)-acetyl-L-methionine (s_4134)  (cytoplasm)

139. Phosphotyrosine transport via proton symport (r_4428)
   H+ (s_0796) + O(4)-phospho-L-tyrosine (s_4097) <=> H+ (s_0794) + O(4)-phospho-L-tyrosine (s_4096)  (cytoplasm)

140. thymidine 3-monophosphate transport (r_4433)
   thymidine 3'-monophosphate (s_4045) <=> thymidine 3'-monophosphate (s_4044)  (cytoplasm)
   Note: added after the Biolog update (PR #149); thymidine 3'-monophosphate_P Source

141. thymidine 5-monophosphate transport (r_4434)
   thymidine 5'-monophosphate (s_4047) <=> thymidine 5'-monophosphate (s_4046)  (cytoplasm)
   Note: added after the Biolog update (PR #149); thymidine 5'-monophosphate_P Source

142. 23cGMP transport via diffusion (extracellular to periplasm) (r_4443)
   2',3'-cyclic GMP (s_4095) <=> 2',3'-cyclic GMP (s_4094)  (cytoplasm)

143. D-Glycerate 2-phosphate transport in/out via proton symport (r_4444)
   H+ (s_0796) + 2-phospho-D-glyceric acid (s_4141) <=> 2-phospho-D-glyceric acid (s_0188) + H+ (s_0794)  (cytoplasm)

144. 3-Phospho-D-glycerate transport in/out via proton symport (r_4445)
   H+ (s_0796) + 3-phosphonato-D-glycerate(3-) (s_4142) <=> 3-phosphonato-D-glycerate(3-) (s_0260) + H+ (s_0794)  (cytoplasm)

145. D-glucose 1-phosphate transport via diffusion (r_4446)
   D-glucose 1-phosphate (s_4145) <=> D-glucose 1-phosphate (s_0567)  (cytoplasm)

146. carbamoyl phosphate nuclear transport via diffusion (r_4447)
   carbamoyl phosphate (s_4146) <=> carbamoyl phosphate (s_0455)  (cytoplasm)

147. O-Phospho-L-serine transport in via proton symport (r_4450)
   H+ (s_0796) + 3-phospho-serine (s_4147) <=> 3-phospho-serine (s_0259) + H+ (s_0794)  (cytoplasm)

148. GMP transport via proton symport (r_4451)
   H+ (s_0796) + GMP (s_4148) <=> GMP (s_0782) + H+ (s_0794)  (cytoplasm)

149. myo-inositol phosphate transport via diffusion (extracellular to periplasm) (r_4452)
   myo-inositol hexakisphosphate (s_4149) <=> myo-inositol hexakisphosphate (s_1158)  (cytoplasm)

150. D-glucose 6-phosphate transport (r_4453)
   D-glucose 6-phosphate (s_4150) <=> D-glucose 6-phosphate (s_0568)  (cytoplasm)

151. UMP transport (r_4454)
   UMP (s_4151) <=> UMP (s_1545)  (cytoplasm)

152. Phosphoenolpyruvate transport in via proton symport (r_4455)
   H+ (s_0796) + phosphoenolpyruvate (s_4152) <=> H+ (s_0794) + phosphoenolpyruvate (s_1360)  (cytoplasm)

153. Mannose 6-phosphate transport via diffusion (extracellular to periplasm) (r_4456)
   D-mannose 6-phosphate (s_4153) <=> D-mannose 6-phosphate (s_0574)  (cytoplasm)

154. 6-Phospho-D-gluconate transport in/out via proton symport (r_4458)
   H+ (s_0796) + 6-phospho-D-gluconate (s_4155) <=> 6-phospho-D-gluconate (s_0340) + H+ (s_0794)  (cytoplasm)

155. MAN1P transport in/out via proton symport (r_4459)
   H+ (s_0796) + D-mannose 1-phosphate (s_4156) <=> D-mannose 1-phosphate (s_0573) + H+ (s_0794)  (cytoplasm)

156. Pyrophosphate transport in via proton symport (r_4460)
   2 H+ (s_0796) + diphosphate (s_4157) <=> diphosphate (s_0633) + 2 H+ (s_0794)  (cytoplasm)

157. Choline phosphate intracellular transport (r_4461)
   choline phosphate (s_4158) <=> choline phosphate (s_0514)  (cytoplasm)
   Note: added after the Biolog update (PR #149); choline phosphate_P Source

158. thiosulfate transport (r_4462)
   thiosulfate (s_4159) <=> thiosulfate (s_4113)  (cytoplasm)

159. AMP transport in/out via proton symport (r_4463)
   H+ (s_0796) + AMP (s_4160) <=> AMP (s_0423) + H+ (s_0794)  (cytoplasm)

160. 23cAMP transport via diffusion (extracellular to periplasm) (r_4464)
   2',3'-cyclic AMP (s_4161) <=> 2',3'-cyclic AMP (s_0131)  (cytoplasm)

161. Adenosine- 2'-Monophosphate transport in via proton symport (r_4465)
   H+ (s_0796) + adenosine 2'-phosphate (s_4162) <=> adenosine 2'-phosphate (s_0389) + H+ (s_0794)  (cytoplasm)

162. CMP transport in/out via proton symport (r_4466)
   H+ (s_0796) + CMP (s_4163) <=> CMP (s_0526) + H+ (s_0794)  (cytoplasm)

163. D-glucosamine transport via diffusion (extracellular to periplasm) (r_4467)
   D-Glucosamine (s_4164) <=> D-Glucosamine (s_3953)  (cytoplasm)

164. 2-deoxy-D-ribose transport (r_4468)
   2-deoxy-D-ribose (s_4165) <=> 2-deoxy-D-ribose (s_0152)  (cytoplasm)
   Genes: HXT7 or HXT4
   Note: added after the Biolog update (PR #149); 2-deoxy-D-ribose_C Source

165. Dihydroxyacetone transport via facilitated diffusion (r_4470)
   glycerone (s_4167) <=> glycerone (s_0771)  (cytoplasm)

166. N-acetyl-L-glutamate transport (r_4475)
   N-acetyl-L-glutamate (s_4172) <=> N-acetyl-L-glutamate (s_4173)  (cytoplasm)
   Note: added after the Biolog update (PR #149); N-acetyl-L-glutamate_N Source

167. Lipoamide transport via proton symport (r_4477)
   H+ (s_0796) + lipoamide (s_4174) <=> H+ (s_0794) + lipoamide (s_4175)  (cytoplasm)

168. L-methionine S-oxide transport via diffusion (extracellular) (r_4478)
   L-Methionine S-oxide (s_4176) <=> L-Methionine S-oxide (s_3837)  (cytoplasm)

169. Cysteamine transport via proton antiport (r_4480)
   H+ (s_0796) + cysteamine (s_4074) <=> H+ (s_0794) + cysteamine (s_4073)  (cytoplasm)

170. Ca(2+) transport (r_4587)
   H+ (s_0796) + Ca(2+) (s_4199) <=> H+ (s_0794) + Ca(2+) (s_3880)  (cytoplasm)
   Genes: SMF1
   Note: added for BiomassUpdate (PR #174)

171. chloride transport (r_4588)
   chloride (s_4200) <=> chloride (s_3778)  (cytoplasm)
   Genes: BOR1
   Note: added for BiomassUpdate (PR #174)

172. Cu2(+) transport (r_4589)
   H+ (s_0796) + Cu2(+) (s_4201) <=> H+ (s_0794) + Cu2(+) (s_4019)  (cytoplasm)
   Genes: SMF1
   Note: added for BiomassUpdate (PR #174)

173. Mn(2+) transport (r_4590)
   H+ (s_0796) + Mn(2+) (s_4202) <=> H+ (s_0794) + Mn(2+) (s_3801)  (cytoplasm)
   Genes: ALR1
   Note: added for BiomassUpdate (PR #174)

174. Zn(2+) transport (r_4591)
   H+ (s_0796) + Zn(2+) (s_4203) <=> H+ (s_0794) + Zn(2+) (s_3822)  (cytoplasm)
   Genes: ZRT1 or ZRT2
   Note: added for BiomassUpdate (PR #174)

175. Mg(2+) transport (r_4592)
   H+ (s_0796) + Mg(2+) (s_4204) <=> H+ (s_0794) + Mg(2+) (s_4013)  (cytoplasm)
   Genes: HIP1 or ALR1
   Note: added for BiomassUpdate (PR #174)

176. ethyl hexanoate transport (r_4639)
   ethyl hexanoate (s_4221) <=> ethyl hexanoate (s_4226)  (cytoplasm)
   Note: added for FA ester pathways (PR #190)

177. ethyl octanoate transport (r_4640)
   ethyl octanoate (s_4222) <=> ethyl octanoate (s_4227)  (cytoplasm)
   Note: added for FA ester pathways (PR #190)

178. ethyl butanoate transport (r_4641)
   ethyl butanoate (s_4223) <=> ethyl butanoate (s_4228)  (cytoplasm)
   Note: added for FA ester pathways (PR #190)

179. hexyl acetate transport (r_4642)
   hexyl acetate (s_4224) => hexyl acetate (s_4229)  (cytoplasm)
   Note: added for FA ester pathways (PR #190)

180. ethyl decanoate transport (r_4643)
   ethyl decanoate (s_4225) => ethyl decanoate (s_4230)  (cytoplasm)
   Note: added for FA ester pathways (PR #190)

181. propanal transport, cytosol (r_4656)
   propanal (s_4232) <=> propanal (s_4236)  (cytoplasm)
   Note: added for FA ester pathways (PR #190)

182. 1-propyl alcohol transport, cytosol (r_4657)
   propanol (s_4233) <=> propanol (s_4237)  (cytoplasm)
   Note: added for FA ester pathways (PR #190)

183. methional transport, cytosol (r_4665)
   methional (s_4238) <=> methional (s_4242)  (cytoplasm)
   Note: added for FA ester pathways (PR #190)

184. methionol transport, cytosol (r_4666)
   methionol (s_4239) <=> methionol (s_4243)  (cytoplasm)
   Note: added for FA ester pathways (PR #190)

185. (4-hydroxyphenyl)acetaldehyde transport, cytosol (r_4674)
   (4-hydroxyphenyl)acetaldehyde (s_4244) <=> (4-hydroxyphenyl)acetaldehyde (s_4248)  (cytoplasm)
   Note: added for FA ester pathways (PR #190)

186. tyrosol transport, cytosol (r_4675)
   tyrosol (s_4245) <=> tyrosol (s_4249)  (cytoplasm)
   Note: added for FA ester pathways (PR #190)

187. tyrosyl acetate transport (r_4688)
   tyrosyl acetate (s_4254) => tyrosyl acetate (s_4255)  (cytoplasm)
   Note: added for FA ester pathways (PR #190)

188. methionyl acetate transport (r_4691)
   methionyl acetate (s_4256) => methionyl acetate (s_4257)  (cytoplasm)
   Note: added for FA ester pathways (PR #190)

189. propyl acetate transport (r_4694)
   propyl acetate (s_4258) => propyl acetate (s_4259)  (cytoplasm)
   Note: added for FA ester pathways (PR #190)

190. ethyl-(2S)-lactate transport (r_4726)
   ethyl (2S)-lactate (s_4271) <=> ethyl (2S)-lactate (s_4270)  (cytoplasm)
   Note: Volatile esters and polyphosphate curation (PR #337)

191. ethyl-(2R)-lactate transport (r_4728)
   ethyl (2R)-lactate (s_4273) <=> ethyl (2R)-lactate (s_4272)  (cytoplasm)
   Note: Volatile esters and polyphosphate curation (PR #337)

192. diethyl-succinate transport (r_4730)
   diethyl succinate (s_4274) <=> diethyl succinate (s_4275)  (cytoplasm)
   Note: Volatile esters and polyphosphate curation (PR #337)

193. monoethyl-succinate transport (r_4732)
   monoethyl succinate (s_4276) <=> monoethyl succinate (s_4277)  (cytoplasm)
   Note: Volatile esters and polyphosphate curation (PR #337)

194. ethyl-benzoate transport (r_4734)
   ethyl benzoate (s_4278) <=> ethyl benzoate (s_4279)  (cytoplasm)
   Note: Volatile esters and polyphosphate curation (PR #337)

195. ethyl-pyruvate transport (r_4736)
   ethyl pyruvate (s_4280) <=> ethyl pyruvate (s_4281)  (cytoplasm)
   Note: Volatile esters and polyphosphate curation (PR #337)

196. benzyl-acetate transport (r_4738)
   benzyl acetate (s_4288) <=> benzyl acetate (s_4289)  (cytoplasm)
   Note: Volatile esters and polyphosphate curation (PR #337)

197. ethyl-isobutyrate transport (r_4740)
   ethyl isobutyrate (s_4286) <=> ethyl isobutyrate (s_4287)  (cytoplasm)
   Note: Volatile esters and polyphosphate curation (PR #337)

198. ethyl-2-methylbutyrate transport (r_4742)
   ethyl 2-methylbutyrate (s_4283) <=> ethyl 2-methylbutyrate (s_4284)  (cytoplasm)
   Note: Volatile esters and polyphosphate curation (PR #337)

Genes: PMP1, PMP2, PMA1, PMA2, YND1, UGA4, PUT4, ADY2, FCY2, FCY21, FCY22, FUN26, ATO3, MEP1, MEP2, MEP3, TPN1, HXT15, HXT7, HXT6, HXT3, HXT13, HXT10, HXT4, HXT1, HXT5, HXT8, HXT9, HXT16, HXT2, HXT17, HXT11, MPH2, STL1, MPH3, GAL2, CIN10, OPT1, GUP1, GUP2, AGP1, GAP1, TAT2, DIP5, FET4, FET3, GNP1, AGP3, AGP2, BAP2, TAT1, BAP3, MUP1, MUP3, TMS1, PHO89, PHO87, PHO90, PHO84, PHO91, NHX1, TRK1, TPO1, TPO4, NHA1, DUR3, SAM3, TPO2, TPO3, SUL1, SUL2, THI7, NRT1, THI72, AQY2, AQY1, ENA5, ENA2, ENA1, PNS1, SMF1, BOR1, ALR1, ZRT1, ZRT2, HIP1